Gut microbiome atlas model msp_0760: Glucosinolate biosynthesis
Organism: Clostridium sp. 29 15 & CAG:265 (metagenomic species pangenome msp_0760)
12 reactions.
The model file names no subsystems; reactions are grouped by the subsystem or pathway that their identifiers have in BiGG, VMH, KEGG or MetaCyc, so a group may be only a fragment of its pathway.

1. 2-(2'-methylthio)ethylmalate hydroxymutase (rxn13975), EC 5.4.4.-
   2-(2'-Methylthio)ethylmalate <=> 3-(2'-Methylthio)ethylmalate  (cytosol)

2. 3-(2'-methylthio)ethylmalate oxidoreductase (decarboxylating) (rxn14172), EC 1.1.1.-
   3-(2'-Methylthio)ethylmalate => CO2 + 2-Oxo-5-methylthiopentanoic acid  (cytosol)

3. 2-(3'-methylthio)hexylmalate hydroxymutase (rxn13995), EC 5.4.4.-
   2-(6'-Methylthio)hexylmalate <=> 3-(6'-Methylthio)hexylmalate  (cytosol)

4. 3-(6'-methylthio)hexylmalate oxidoreductase (decarboxylating) (rxn14244), EC 1.1.1.-
   3-(6'-Methylthio)hexylmalate => CO2 + 9-Methylthio-2-nonanoic acid  (cytosol)

5. 2-(3'-methylthio)butylmalate hydroxymutase (rxn14059), EC 5.4.4.-
   2-(4'-Methylthio)butylmalate <=> 3-(4'-Methylthio)butylmalate  (cytosol)

6. 3-(4'-methylthio)butylmalate oxidoreductase (decarboxylating) (rxn13977), EC 1.1.1.-
   3-(4'-Methylthio)butylmalate => CO2 + 2-Oxo-7-methylthioheptanoic acid  (cytosol)

7. 2-(3'-methylthio)heptylmalate hydroxymutase (rxn14156), EC 5.4.4.-
   2-(7'-Methylthio)heptylmalate <=> 3-(7'-Methylthio)heptylmalate  (cytosol)

8. 3-(7'-methylthio)heptylmalate oxidoreductase (decarboxylating) (rxn13983), EC 1.1.1.-
   3-(7'-Methylthio)heptylmalate => CO2 + 10-Methylthio-2-decanoic acid  (cytosol)

9. 2-(3'-methylthio)propylmalate hydroxymutase (rxn14248), EC 5.4.4.-
   2-(3'-Methylthio)propylmalate <=> 3-(3'-Methylthio)propylmalate  (cytosol)

10. 3-(3'-methylthio)propylmalate oxidoreductase (decarboxylating) (rxn14182), EC 1.1.1.-
   3-(3'-Methylthio)propylmalate => CO2 + 2-Oxo-6-methylthiohexanoic acid  (cytosol)

11. 2-(3'-methylthio)pentylmalate hydroxymutase (rxn14278), EC 5.4.4.-
   2-(5'-Methylthio)pentylmalate <=> 3-(5'-Methylthio)pentylmalate  (cytosol)

12. 3-(5'-methylthio)pentylmalate oxidoreductase (decarboxylating) (rxn14122), EC 1.1.1.-
   3-(5'-Methylthio)pentylmalate => CO2 + 8-Methylthio-2-octanoic acid  (cytosol)